Riboflavin metabolism in Klebsiella oxytoca
Subsystem of 571.376 (emmamglass/ProbioticsAndWomensHealth), a genome-scale metabolic model of Klebsiella oxytoca. It holds 10 reactions and 18 genes.
The model file names no subsystems; reactions are grouped by the subsystem or pathway that their identifiers have in BiGG, VMH, KEGG or MetaCyc, so a group may be only a fragment of its pathway.
The model names genes by KEGG entries, such as kox:KOX_03025. These are probably homologs, not this organism's own genes.

1. 3,4-Dihydroxy-2-butanone 4-phosphate synthase, EC 4.1.99.12
   D-Ribulose5-phosphate → 3-4-dihydroxy-2-butanone4-phosphate + Formate + H+  (cytosol)
   Genes: kox:KOX_03025

2. 5-amino-6-(D-ribitylamino)uracil butanedionetransferase, EC 2.5.1.78
   4--1-D-Ribitylamino-5-aminouracil + 3-4-dihydroxy-2-butanone4-phosphate → 2 H2O + Phosphate + H+ + 6-7-Dimethyl-8--1-D-ribityllumazine  (cytosol)
   Genes: cfd:CFNIH1_12170

3. 6,7-Dimethyl-8-(1-D-ribityl)lumazine:6,7-dimethyl-8-(1-D-ribityl), EC 2.5.1.9
   2 6-7-Dimethyl-8--1-D-ribityllumazine + H+ → 4--1-D-Ribitylamino-5-aminouracil + Riboflavin  (cytosol)
   Genes: koe:A225_3306

4. ATP:riboflavin 5'-phosphotransferase, EC 2.7.1.26
   ATP + Riboflavin ⇌ ADP + FMN  (cytosol)
   Genes: kox:KOX_10525 or sbr:SY1_23010

5. Fmn Hydrolase, EC 3.1.3.-, 3.1.3.102, 3.1.3.2
   FMN + H2O → Riboflavin + Phosphate + H+  (cytosol)
   Genes: kox:KOX_14030 or kox:KOX_07680 or kox:KOX_18070 or koe:A225_1970 or kox:KOX_08315 or erm:EYR00_04730

6. ATP:FMN adenylyltransferase, EC 2.7.7.2
   ATP + FMN → FAD + PPi  (cytosol)
   Genes: kox:KOX_10525 or sbr:SY1_23010

7. 5-amino-6-(5-phosphoribitylamino)uracil phosphatase, EC 3.1.3.-, 3.1.3.104
   5-Amino-6--5-phosphoribitylaminouracil + H2O → Phosphate + 4--1-D-Ribitylamino-5-aminouracil  (cytosol)
   Genes: kox:KOX_07680 or gtm:GT3921_15715 or balt:CFN77_02320 or bco:Bcell_4192 or koe:A225_1970 or cml:BN424_1506 or erm:EYR00_04730

8. 5-Amino-6-(5-Phosphoribitylamino)Uracil:Nadp+ 1'-Oxidoreductase, EC 1.1.1.193
   NADP + 5-Amino-6--5-phosphoribitylaminouracil ⇌ NADPH + H+ + 5-Amino-6--5-phosphoribosylaminouracil  (cytosol)
   Genes: koc:AB185_29700

9. GTP 7,8-8,9-dihydrolase (diphosphate-forming), EC 3.5.4.25
   3 H2O + GTP → PPi + Formate + 3 H+ + 2,5-Diamino-6-(5'-phosphoribosylamino)-4-pyrimidineone  (cytosol)
   Genes: arn:CGK93_10245 or kox:KOX_18420

10. 2,5-Diamino-6-hydroxy-4-(5-phosphoribosylamino)-pyrimidine 2-aminohydrolase, EC 3.5.4.26
   2,5-Diamino-6-(5'-phosphoribosylamino)-4-pyrimidineone + H2O + H+ → 5-Amino-6--5-phosphoribosylaminouracil + NH3  (cytosol)
   Genes: koc:AB185_29700

Genes: kox:KOX_14030, kox:KOX_07680, kox:KOX_18070, koe:A225_1970, kox:KOX_08315, erm:EYR00_04730, kox:KOX_03025, kox:KOX_10525, sbr:SY1_23010, koe:A225_3306, gtm:GT3921_15715, balt:CFN77_02320, bco:Bcell_4192, cml:BN424_1506, koc:AB185_29700, arn:CGK93_10245, kox:KOX_18420, cfd:CFNIH1_12170